One subsystem of C_beijerinckii_13821 (DriesClose/Validation-PaRMMoSaHN), a genome-scale metabolic model of an organism or community that the file does not name: 4 reactions and 3 genes.

1. hydrogen-peroxide:hydrogen-peroxide oxidoreductase, EC 1.11.1.6, 1.11.1.21
   2 H2O2 => 2 H2O + O2  (cytosol)
   Genes: EGBHEG_06935

2. methanol:hydrogen-peroxide oxidoreductase, EC 1.11.1.6, 1.11.1.21
   H2O2 + Methanol => 2 H2O + Formaldehyde  (cytosol)
   Genes: EGBHEG_06935

3. Hydorogen-peroxide:hydrogen-peroxide oxidoreductase, EC 1.11.1.6, 1.11.1.21
   4 O2 + 2 3-Hydroxyanthranilate => 2 H+ + 2 H2O2 + 2 O2- + Cinnavalininate  (cytosol)
   Genes: EGBHEG_06935

4. Superoxide:superoxide oxidoreductase, EC 1.15.1.1
   2 H+ + 2 O2- => H2O2 + O2  (cytosol)
   Genes: EGBHEG_00525 or EGBHEG_21420

Genes: EGBHEG_06935, EGBHEG_00525, EGBHEG_21420

Subsystem: superoxide radicals degradation